blankName (saracardoso/Metabolic_Models): Cholesterol metabolism
Organism: Homo sapiens
57 reactions and 31 genes.

- acetoacetyl-CoA + acetyl-CoA + H2O => CoA + H+ + HMG-CoA in the cytosol. MAR01437 (EC 2.3.3.10), encoded by HMGCS1. PMID 7913309, 11087424, 11108725, 1358203, 7893153.
- (R)-5-diphosphomevalonate + ATP => ADP + CO2 + isopentenyl-pPP + Pi in the cytosol. MAR01451 (EC 4.1.1.33), encoded by MVD. PMID 8626466, 11108725, 12121718, 12520181, 12736493, 12913254, 14972328, 15467276, 17180682, 8626466, 9375384.
- dimethylallyl-PP + isopentenyl-pPP => geranyl-PP + PPi in the cytosol. MAR01457 (EC 2.5.1.1, 2.5.1.10, 2.5.1.29), encoded by GGPS1 or FDPS. PMID 10026212, 9741684, 16684881, 11108725, 12121718, 17180682, 7295734, 8119922, 8188698.
- geranyl-PP + isopentenyl-pPP => farnesyl-PP + PPi in the cytosol. MAR01460 (EC 2.5.1.1, 2.5.1.10, 2.5.1.29), encoded by GGPS1 or FDPS. PMID 10026212, 9741684, 16684881, 11108725, 12121718, 17180682, 7295734, 8119922, 8188698.
- H+ + NADH + O2 + provitamin D3 => 27alpha-hydroxy-7-dehydrocholesterol + H2O + NAD+ in the cytosol. MAR01531 (EC 1.14.13.15), encoded by CYP27A1. PMID 11254748, 12581873.
- H+ + NADPH + zymosterol => cholestenol + NADP+ in the cytosol. MAR01570 (EC 1.3.1.72), encoded by DHCR24. PMID 12162789, 9291139, 9638657. Closed in the default model.
- HMG-CoA => acetoacetate + acetyl-CoA in the mitochondria. MAR01577 (EC 4.1.3.4), encoded by HMGCL or HMGCLL1. PMID 8440722, 164460, 8440722. Closed in the default model.
- acetoacetate + ATP + CoA => acetoacetyl-CoA + AMP + PPi in the mitochondria. MAR01576 (EC 6.2.1.16), encoded by AACS. PMID 4073493.
- acetoacetyl-CoA + CoA <=> 2 acetyl-CoA in the peroxisome. MAR03105 (EC 2.3.1.9), encoded by ACAT2. PMID 10064897, 10806397, 1121274, 11330060, 15733928, 1679347, 16927236, 17236799, 1735445, 1979337, 3194209, 6131897, 6378901, 7911016, 8241273.
- 2 H+ + HMG-CoA + 2 NADPH => (R)-mevalonate + CoA + 2 NADP+ in the peroxisome. MAR04630 (EC 1.1.1.34), encoded by HMGCR. PMID 10698924, 11108725, 12454262, 3745272, 3883347.
- (R)-mevalonate + ATP => ADP + H+ + (R)-5-phosphomevalonate in the peroxisome. Mevalonate Kinase (ATP) (EC 2.7.1.36), encoded by MVK. PMID 11111079.
- ATP + (R)-5-phosphomevalonate => ADP + (R)-5-diphosphomevalonate in the peroxisome. Phosphomevalonate Kinase (EC 2.7.4.2), encoded by PMVK. PMID 11111079.
- ATP + (R)-5-diphosphomevalonate => ADP + CO2 + isopentenyl-pPP + Pi in the peroxisome. Diphosphomevalonate Decarboxylase (EC 4.1.1.33), encoded by MVD. PMID 8188698.
- isopentenyl-pPP + dimethylallyl-PP => PPi + geranyl-PP in the peroxisome. Dimethylallyltranstransferase (EC 2.5.1.1), encoded by FDPS. PMID 8188698.
- isopentenyl-pPP + geranyl-PP => PPi + farnesyl-PP in the peroxisome. Geranyltranstransferase (EC 2.5.1.10), encoded by FDPS. PMID 8188698.
- isopentenyl-pPP <=> dimethylallyl-PP in the peroxisome. Isopentenyl-Diphosphate D-Isomerase (EC 5.3.3.2), encoded by IDI1 or IDI2. PMID 11111079.
- HMG-CoA => acetyl-CoA + acetoacetate in the peroxisome. Hydroxymethylglutaryl Coenzyme A Lyase (EC 4.1.3.4), encoded by HMGCL. PMID 11111079.
- 2 H+ + lanosterol + 3 NADPH + 3 O2 => 4,4-dimethyl-5alpha-cholesta-8,14,24-trien-3beta-ol + formate + 4 H2O + 3 NADP+ in the cytosol. Cytochrome P450 Lanosterol 14-Alpha-Demethylase (NADP) (EC 1.14.14.1), encoded by CYP4F8. PMID 10405341.
- cholesterol + H+ + NADPH + O2 <=> H2O + NADP+ + 20-hydroxycholesterol in the mitochondria. Cholesterol Monooxygenase, no gene assigned. PMID 1525048.
- H+ + NADPH + 2 farnesyl-PP => NADP+ + 2 PPi + squalene in the endoplasmic reticulum. Squalene Synthase (EC 2.5.1.21), encoded by FDFT1. PMID 1318747.
- H+ + NADPH + O2 + squalene => H2O + NADP+ + squalene 2,3-oxide in the endoplasmic reticulum. Squalene Epoxidase, Endoplasmic Reticular (NADP) (EC 1.14.99.7), encoded by SQLE. PMID 1964954.
- squalene 2,3-oxide => lanosterol in the endoplasmic reticulum. Lanosterol Synthase (EC 5.4.99.7), encoded by LSS. PMID 17925399, 17925400, 18830876, 18830877.
- 2 H+ + 3 NADPH + 3 O2 + lanosterol => formate + 4 H2O + 3 NADP+ + 4,4-dimethyl-5alpha-cholesta-8,14,24-trien-3beta-ol in the endoplasmic reticulum. Lanosterol, NADPH:Oxygen Oxidoreductase (14-Methyl Cleaving) (EC 1.14.13.70), encoded by CYP51A1. PMID 11969204, 7946524.
- H+ + NADPH + 4,4-dimethyl-5alpha-cholesta-8,14,24-trien-3beta-ol => NADP+ + 14-demethyllanosterol in the endoplasmic reticulum. C-14 Sterol Reductase (EC 1.3.1.70), encoded by TM7SF2. PMID 16784888. Closed in the default model.
- 3 H+ + 3 NADPH + 3 O2 + 14-demethyllanosterol => 4 H2O + 3 NADP+ + 4alpha-carboxy-4beta-methyl-5alpha-cholesta-8,24-dien-3beta-ol in the endoplasmic reticulum. C-4 Sterol Methyl Oxidase (4, 4-Dimethylzymosterol) (EC 4.2.1.17), encoded by MSMO1.
- NADP+ + 4alpha-carboxy-4beta-methyl-5alpha-cholesta-8,24-dien-3beta-ol => CO2 + H+ + NADPH + 3-keto-4-methylzymosterol in the endoplasmic reticulum. C-3 Sterol Dehydrogenase (4-Methylzymosterol), encoded by NSDHL. PMID 10710235, 14506130.
- NADP+ + O2 + 3-keto-4-methylzymosterol => CO2 + H+ + NADPH + Zymosterol Intermediate 2 in the endoplasmic reticulum. C-4 Methyl Sterol Oxidase, encoded by NSDHL. Closed in the default model.
- H+ + NADPH + Zymosterol Intermediate 2 => NADP+ + zymosterol in the endoplasmic reticulum. C-3 Sterol Keto Reductase (Zymosterol) (EC 4.2.1.17), encoded by HSD17B4. PMID 12829805. Closed in the default model.
- zymosterol => 5alpha-cholesta-7,24-dien-3beta-ol in the endoplasmic reticulum. 3-Beta-Hydroxysteroid-Delta (8), Delta (7)-Isomerase (EC 5.3.3.5), encoded by EBP. PMID 10391219.
- H+ + NADPH + O2 + 5alpha-cholesta-7,24-dien-3beta-ol => 2 H2O + NADP+ + 7-dehydrodesmosterol in the endoplasmic reticulum. Lathosterol Oxidase (EC 1.3.3.2), encoded by SC5D. PMID 10344195.
- H+ + NADPH + 7-dehydrodesmosterol => NADP+ + desmosterol in the endoplasmic reticulum. 7-Dehydrocholesterol Reductase (EC 1.3.1.21), encoded by DHCR7. PMID 9465114.
- FADH2 + desmosterol => cholesterol + FAD in the endoplasmic reticulum. 24-Dehydrocholesterol Reductase [Precursor] (EC 2.3.1.42), encoded by DHCR24. PMID 17984220, 19520779, 19520780. Closed in the default model.
- H+ + NADPH + desmosterol => cholesterol + NADP+ in the endoplasmic reticulum. Desmosterol Reductase, encoded by DHCR24. PMID 17015489, 18216769, 6833883, 11229876.
- H+ + NADPH + zymosterol => NADP+ + cholestenol in the endoplasmic reticulum. Delta24-Sterol Reductase (EC 1.3.1.72), encoded by DHCR24. PMID 12162789, 9291139, 9638657. Closed in the default model.
- cholestenol => lathosterol in the endoplasmic reticulum. 3-Beta-Hydroxysteroid-Delta (8), Delta (7)-Isomerase (EC 5.3.3.5), encoded by EBP. PMID 10391219.
- H+ + NADPH + O2 + lathosterol => 2 H2O + NADP+ + provitamin D3 in the endoplasmic reticulum. Lathosterol Oxidase (EC 1.3.3.2), encoded by SC5D or CYP7A1. PMID 10344195.
- H+ + NADPH + provitamin D3 => cholesterol + NADP+ in the endoplasmic reticulum. 7-Dehydrocholesterol Reductase (EC 1.3.1.21), encoded by DHCR7. PMID 15670717.
- NADP+ + lathosterol => H+ + NADPH + 5alpha-cholesta-7,24-dien-3beta-ol in the endoplasmic reticulum. Lanosterol D24-Reductase (EC 1.3.1.72), encoded by DHCR24. PMID 7946524. Closed in the default model.
- lathosterol <=> cholestenol in the endoplasmic reticulum. 5Alpha-Cholest-7-En-3Beta-Ol Delta7-Delta8-Isomerase (EC 5.3.3.5), encoded by EBP. PMID 12133002, 4475632, 5810070.
- NAD+ + O2 + 3-keto-4-methylzymosterol => CO2 + H+ + NADH + Zymosterol Intermediate 2 in the endoplasmic reticulum. C-4 Methyl Sterol Oxidase, encoded by MSMO1 or NSDHL. Closed in the default model.
- 3 H+ + NADP+ + 3-keto-4-methylzymosterol <=> NADPH + 4alpha-methylzymosterol in the endoplasmic reticulum. Hydroxysteroid (17-Beta) Dehydrogenase 7 (EC 1.1.1.270), encoded by HSD17B7. PMID 10544267, 12732193, 12829805.
- 2 H2O + 4alpha-methylzymosterol => CO2 + 6 H+ + zymosterol in the endoplasmic reticulum. Biosynthesis of Steroids Enzyme Catalyzed, no gene assigned. PMID 11108725.
- NAD+ + 4alpha-carboxy-4beta-methyl-5alpha-cholesta-8,24-dien-3beta-ol => CO2 + H+ + NADH + 3-keto-4-methylzymosterol in the endoplasmic reticulum. C-3 Sterol Dehydrogenase (4-Methylzymosterol), encoded by NSDHL. PMID 12829805. Closed in the default model.
- NADP+ + 14-demethyllanosterol <=> H+ + NADPH + 4,4-dimethyl-5alpha-cholesta-8,14,24-trien-3beta-ol in the endoplasmic reticulum. 4, 4-Dimethyl-5A-Cholesta-8, 24-Dien-3B-Ol:NADP+ D14-Oxidoreductase (EC 1.3.1.70), encoded by TM7SF2. PMID 11969204, 7946524.
- H+ + NADPH + 2 O2 + 14-demethyllanosterol => 2 H2O + NADP+ + 4alpha-carboxy-4beta-methyl-5alpha-cholesta-8,24-dien-3beta-ol in the endoplasmic reticulum. Methylsterol Monooxygenase (EC 1.14.13.72), no gene assigned. PMID 14653780, 6299366, 7430141. Closed in the default model.
- H+ + NADPH + presqualene-PP <=> NADP+ + PPi + squalene in the endoplasmic reticulum. Presqualene Diphosphate:Farnesyl-Diphosphate Farnesyltransferase (EC 2.5.1.21), encoded by FDFT1. PMID 10449533, 1527001, 7864626, 8509416.
- 2 farnesyl-PP <=> PPi + presqualene-PP in the endoplasmic reticulum. Farnesyl-Diphosphate:Farnesyl-Diphosphate Farnesyltransferase (EC 2.5.1.21), encoded by FDFT1. PMID 11108725, 1527001, 17180682, 7864626, 8509416.
- 3 24,25-dihydrolanosterol + CO2 => 2 H2O + 3 4,4-Dimethylcholesta-8(9),14-Dien-3Beta-Ol + 4 One Carbon Unit in the cytosol. RE3180C, no gene assigned. PMID 11111101. Closed in the default model.
- H+ + NADPH + 4,4-Dimethylcholesta-8(9),14-Dien-3Beta-Ol => 4,4-dimethyl-5alpha-cholesta-8-en-3-beta-ol + NADP+ in the cytosol. Delta14-Sterol Reductase (EC 1.3.1.70), encoded by TM7SF2. PMID 11111101. Closed in the default model.
- CO2 + 3 lanosterol => 3 4,4-dimethyl-5alpha-cholesta-8,14,24-trien-3beta-ol + 2 H2O + 4 One Carbon Unit in the cytosol. RE3181C, no gene assigned. PMID 11111101. Closed in the default model.
- H2O + 1-Gamma-Linolenoyl-Cholesterol, Cholesterol-Ester (18:3, Delta 6, 9, 12) => cholesterol + gamma-linolenate + H+ in the lysosome. Hydrolysis of 1-Gamma-Linolenoyl-Cholesterol, Cholesterol-Ester (18:3, Delta 6, 9, 12) (EC 3.1.1.13), encoded by LIPA or CEL. PMID 377822. Closed in the default model.
- H2O + 1-Linoleoyl-Cholesterol, Cholesterol-Ester (18:2, Delta 9, 12) => cholesterol + H+ + linoleate in the lysosome. Hydrolysis of 1-Linoleoyl-Cholesterol, Cholesterol-Ester (18:2, Delta 9, 12) (EC 3.1.1.13), encoded by LIPA or CEL. PMID 377822. Closed in the default model.
- H2O + 1-Vaccenoyl-Cholesterol, Cholesterol-Ester (18:1, Delta 11) => cholesterol + cis-vaccenic acid + H+ in the lysosome. Hydrolysis of 1-Vaccenoyl-Cholesterol, Cholesterol-Ester (18:1, Delta 11) (EC 3.1.1.13), encoded by LIPA or CEL. PMID 377822. Closed in the default model.
- H2O + 1-Timnodnoyl-Cholesterol, Cholesterol-Ester (20:5, Delta 5,8,11,14,17) => cholesterol + EPA + H+ in the lysosome. Hydrolysis of 1-Timnodnoyl-Cholesterol, Cholesterol-Ester (20:5, Delta 5, 8, 11, 14, 17) (EC 3.1.1.13), encoded by LIPA or CEL. PMID 377822. Closed in the default model.
- H2O + Cholesteryl Arachidonate, Cholesterol-Ester (20:4, Delta 5,8,11,14) => arachidonate + cholesterol + H+ in the lysosome. Hydrolysis of Cholesteryl Arachidonate, Cholesterol-Ester (20:4, Delta 5, 8, 11, 14) (EC 3.1.1.13), encoded by LIPA or CEL. PMID 377822. Closed in the default model.
- H2O + Cholesteryl Docosahexanoate, Cholesterol-Ester (22:6, Delta 4,7,10,13,16,19) => cholesterol + DHA + H+ in the lysosome. Hydrolysis of Cholesteryl Docosahexanoate, Cholesterol-Ester (22:6, Delta 4, 7, 10, 13, 16, 19) (EC 3.1.1.13), encoded by LIPA or CEL. PMID 377822. Closed in the default model.
- (R)-mevalonate + H+ => H2O + Mevalonate-Lactone in the cytosol. Formation of Mevalonate-Lactone, no gene assigned. PMID 11522061. Closed in the default model.

Genes: HMGCS1, MVD, GGPS1, FDPS, CYP27A1, DHCR24, AACS, HMGCL, HMGCLL1, ACAT2, HMGCR, TM7SF2, NSDHL, HSD17B4, MSMO1, DHCR7, EBP, IDI1, IDI2, CYP4F8, LSS, SC5D, CYP7A1, MVK, PMVK, SQLE, FDFT1, CYP51A1, HSD17B7, LIPA, CEL